One subsystem of Skeletal Muscle ['T3(81427)'] (ACabbia/tissueModels-distance), a genome-scale metabolic model of an organism or community that the file does not name: 31 reactions and 23 genes (part 1 of 2).
The model file names no subsystems; reactions are grouped by the subsystem or pathway that their identifiers have in BiGG, VMH, KEGG or MetaCyc, so a group may be only a fragment of its pathway.

- aldehydo-N-acetyl-D-glucosamine [lysosome] => aldehydo-N-acetyl-D-glucosamine [cytoplasm]. N-acetyl-glucosamine lysosomal efflux, no gene assigned.
- N-acetylneuraminate [cytoplasm] + H+ [cytoplasm] <=> N-acetylneuraminate [lysosome] + H+ [lysosome]. N-acetylneuraminate transport into lysososme, encoded by HGNC:10933.
- ATP(4-) [cytoplasm] + H2O [cytoplasm] => ADP(3-) [cytoplasm] + H+ [lysosome] + phosphate [cytoplasm]. V-type ATPase, H+ transporting, lysosomal (EC 3.6.3.14), encoded by (HGNC:11647 and HGNC:13527 and HGNC:13724 and HGNC:16832 and HGNC:18125 and HGNC:18264 and HGNC:18265 and HGNC:18303 and HGNC:851 and HGNC:853 and HGNC:855 and HGNC:861 and HGNC:863) or (HGNC:11647 and HGNC:13527 and HGNC:13724 and HGNC:16832 and HGNC:18125 and HGNC:18264 and HGNC:18265 and HGNC:18303 and HGNC:851 and HGNC:854 and HGNC:855 and HGNC:861 and HGNC:863) or (HGNC:11647 and HGNC:13527 and HGNC:13724 and HGNC:16832 and HGNC:18125 and HGNC:18264 and HGNC:18303 and HGNC:851 and HGNC:853 and HGNC:855 and HGNC:861 and HGNC:862 and HGNC:863) or (HGNC:11647 and HGNC:13527 and HGNC:13724 and HGNC:16832 and HGNC:18125 and HGNC:18264 and HGNC:18303 and HGNC:851 and HGNC:853 and HGNC:855 and HGNC:861 and HGNC:863 and HGNC:864) or (HGNC:11647 and HGNC:13527 and HGNC:13724 and HGNC:16832 and HGNC:18125 and HGNC:18264 and HGNC:18303 and HGNC:851 and HGNC:854 and HGNC:855 and HGNC:861 and HGNC:862 and HGNC:863) or (HGNC:11647 and HGNC:13527 and HGNC:13724 and HGNC:16832 and HGNC:18125 and HGNC:18264 and HGNC:18303 and HGNC:851 and HGNC:854 and HGNC:855 and HGNC:861 and HGNC:863 and HGNC:864) or (HGNC:11647 and HGNC:13527 and HGNC:13724 and HGNC:16832 and HGNC:18125 and HGNC:18265 and HGNC:18303 and HGNC:851 and HGNC:853 and HGNC:855 and HGNC:856 and HGNC:861 and HGNC:863) or (HGNC:11647 and HGNC:13527 and HGNC:13724 and HGNC:16832 and HGNC:18125 and HGNC:18265 and HGNC:18303 and HGNC:851 and HGNC:854 and HGNC:855 and HGNC:856 and HGNC:861 and HGNC:863) or (HGNC:11647 and HGNC:13527 and HGNC:13724 and HGNC:16832 and HGNC:18125 and HGNC:18303 and HGNC:851 and HGNC:853 and HGNC:855 and HGNC:856 and HGNC:861 and HGNC:862 and HGNC:863) or (HGNC:11647 and HGNC:13527 and HGNC:13724 and HGNC:16832 and HGNC:18125 and HGNC:18303 and HGNC:851 and HGNC:853 and HGNC:855 and HGNC:856 and HGNC:861 and HGNC:863 and HGNC:864) or (HGNC:11647 and HGNC:13527 and HGNC:13724 and HGNC:16832 and HGNC:18125 and HGNC:18303 and HGNC:851 and HGNC:854 and HGNC:855 and HGNC:856 and HGNC:861 and HGNC:862 and HGNC:863) or (HGNC:11647 and HGNC:13527 and HGNC:13724 and HGNC:16832 and HGNC:18125 and HGNC:18303 and HGNC:851 and HGNC:854 and HGNC:855 and HGNC:856 and HGNC:861 and HGNC:863 and HGNC:864) or (HGNC:11647 and HGNC:13527 and HGNC:13724 and HGNC:16832 and HGNC:18264 and HGNC:18265 and HGNC:18303 and HGNC:851 and HGNC:853 and HGNC:855 and HGNC:857 and HGNC:861 and HGNC:863) or (HGNC:11647 and HGNC:13527 and HGNC:13724 and HGNC:16832 and HGNC:18264 and HGNC:18265 and HGNC:18303 and HGNC:851 and HGNC:854 and HGNC:855 and HGNC:857 and HGNC:861 and HGNC:863) or (HGNC:11647 and HGNC:13527 and HGNC:13724 and HGNC:16832 and HGNC:18264 and HGNC:18303 and HGNC:851 and HGNC:853 and HGNC:855 and HGNC:857 and HGNC:861 and HGNC:862 and HGNC:863) or (HGNC:11647 and HGNC:13527 and HGNC:13724 and HGNC:16832 and HGNC:18264 and HGNC:18303 and HGNC:851 and HGNC:853 and HGNC:855 and HGNC:857 and HGNC:861 and HGNC:863 and HGNC:864) or (HGNC:11647 and HGNC:13527 and HGNC:13724 and HGNC:16832 and HGNC:18264 and HGNC:18303 and HGNC:851 and HGNC:854 and HGNC:855 and HGNC:857 and HGNC:861 and HGNC:862 and HGNC:863) or (HGNC:11647 and HGNC:13527 and HGNC:13724 and HGNC:16832 and HGNC:18264 and HGNC:18303 and HGNC:851 and HGNC:854 and HGNC:855 and HGNC:857 and HGNC:861 and HGNC:863 and HGNC:864) or (HGNC:11647 and HGNC:13527 and HGNC:13724 and HGNC:16832 and HGNC:18265 and HGNC:18303 and HGNC:851 and HGNC:853 and HGNC:855 and HGNC:856 and HGNC:857 and HGNC:861 and HGNC:863) or (HGNC:11647 and HGNC:13527 and HGNC:13724 and HGNC:16832 and HGNC:18265 and HGNC:18303 and HGNC:851 and HGNC:854 and HGNC:855 and HGNC:856 and HGNC:857 and HGNC:861 and HGNC:863) or (HGNC:11647 and HGNC:13527 and HGNC:13724 and HGNC:16832 and HGNC:18303 and HGNC:851 and HGNC:853 and HGNC:855 and HGNC:856 and HGNC:857 and HGNC:861 and HGNC:862 and HGNC:863) or (HGNC:11647 and HGNC:13527 and HGNC:13724 and HGNC:16832 and HGNC:18303 and HGNC:851 and HGNC:853 and HGNC:855 and HGNC:856 and HGNC:857 and HGNC:861 and HGNC:863 and HGNC:864) or (HGNC:11647 and HGNC:13527 and HGNC:13724 and HGNC:16832 and HGNC:18303 and HGNC:851 and HGNC:854 and HGNC:855 and HGNC:856 and HGNC:857 and HGNC:861 and HGNC:862 and HGNC:863) or (HGNC:11647 and HGNC:13527 and HGNC:13724 and HGNC:16832 and HGNC:18303 and HGNC:851 and HGNC:854 and HGNC:855 and HGNC:856 and HGNC:857 and HGNC:861 and HGNC:863 and HGNC:864) or (HGNC:11647 and HGNC:13527 and HGNC:16832 and HGNC:18125 and HGNC:18264 and HGNC:18265 and HGNC:18266 and HGNC:18303 and HGNC:851 and HGNC:853 and HGNC:855 and HGNC:861 and HGNC:863) or (HGNC:11647 and HGNC:13527 and HGNC:16832 and HGNC:18125 and HGNC:18264 and HGNC:18265 and HGNC:18266 and HGNC:18303 and HGNC:851 and HGNC:854 and HGNC:855 and HGNC:861 and HGNC:863) or (HGNC:11647 and HGNC:13527 and HGNC:16832 and HGNC:18125 and HGNC:18264 and HGNC:18266 and HGNC:18303 and HGNC:851 and HGNC:853 and HGNC:855 and HGNC:861 and HGNC:862 and HGNC:863) or (HGNC:11647 and HGNC:13527 and HGNC:16832 and HGNC:18125 and HGNC:18264 and HGNC:18266 and HGNC:18303 and HGNC:851 and HGNC:853 and HGNC:855 and HGNC:861 and HGNC:863 and HGNC:864) or (HGNC:11647 and HGNC:13527 and HGNC:16832 and HGNC:18125 and HGNC:18264 and HGNC:18266 and HGNC:18303 and HGNC:851 and HGNC:854 and HGNC:855 and HGNC:861 and HGNC:862 and HGNC:863) or (HGNC:11647 and HGNC:13527 and HGNC:16832 and HGNC:18125 and HGNC:18264 and HGNC:18266 and HGNC:18303 and HGNC:851 and HGNC:854 and HGNC:855 and HGNC:861 and HGNC:863 and HGNC:864) or (HGNC:11647 and HGNC:13527 and HGNC:16832 and HGNC:18125 and HGNC:18265 and HGNC:18266 and HGNC:18303 and HGNC:851 and HGNC:853 and HGNC:855 and HGNC:856 and HGNC:861 and HGNC:863) or (HGNC:11647 and HGNC:13527 and HGNC:16832 and HGNC:18125 and HGNC:18265 and HGNC:18266 and HGNC:18303 and HGNC:851 and HGNC:854 and HGNC:855 and HGNC:856 and HGNC:861 and HGNC:863) or (HGNC:11647 and HGNC:13527 and HGNC:16832 and HGNC:18125 and HGNC:18266 and HGNC:18303 and HGNC:851 and HGNC:853 and HGNC:855 and HGNC:856 and HGNC:861 and HGNC:862 and HGNC:863) or (HGNC:11647 and HGNC:13527 and HGNC:16832 and HGNC:18125 and HGNC:18266 and HGNC:18303 and HGNC:851 and HGNC:853 and HGNC:855 and HGNC:856 and HGNC:861 and HGNC:863 and HGNC:864) or (HGNC:11647 and HGNC:13527 and HGNC:16832 and HGNC:18125 and HGNC:18266 and HGNC:18303 and HGNC:851 and HGNC:854 and HGNC:855 and HGNC:856 and HGNC:861 and HGNC:862 and HGNC:863) or (HGNC:11647 and HGNC:13527 and HGNC:16832 and HGNC:18125 and HGNC:18266 and HGNC:18303 and HGNC:851 and HGNC:854 and HGNC:855 and HGNC:856 and HGNC:861 and HGNC:863 and HGNC:864) or (HGNC:11647 and HGNC:13527 and HGNC:16832 and HGNC:18264 and HGNC:18265 and HGNC:18266 and HGNC:18303 and HGNC:851 and HGNC:853 and HGNC:855 and HGNC:857 and HGNC:861 and HGNC:863) or (HGNC:11647 and HGNC:13527 and HGNC:16832 and HGNC:18264 and HGNC:18265 and HGNC:18266 and HGNC:18303 and HGNC:851 and HGNC:854 and HGNC:855 and HGNC:857 and HGNC:861 and HGNC:863) or (HGNC:11647 and HGNC:13527 and HGNC:16832 and HGNC:18264 and HGNC:18266 and HGNC:18303 and HGNC:851 and HGNC:853 and HGNC:855 and HGNC:857 and HGNC:861 and HGNC:862 and HGNC:863) or (HGNC:11647 and HGNC:13527 and HGNC:16832 and HGNC:18264 and HGNC:18266 and HGNC:18303 and HGNC:851 and HGNC:853 and HGNC:855 and HGNC:857 and HGNC:861 and HGNC:863 and HGNC:864) or (HGNC:11647 and HGNC:13527 and HGNC:16832 and HGNC:18264 and HGNC:18266 and HGNC:18303 and HGNC:851 and HGNC:854 and HGNC:855 and HGNC:857 and HGNC:861 and HGNC:862 and HGNC:863) or (HGNC:11647 and HGNC:13527 and HGNC:16832 and HGNC:18264 and HGNC:18266 and HGNC:18303 and HGNC:851 and HGNC:854 and HGNC:855 and HGNC:857 and HGNC:861 and HGNC:863 and HGNC:864) or (HGNC:11647 and HGNC:13527 and HGNC:16832 and HGNC:18265 and HGNC:18266 and HGNC:18303 and HGNC:851 and HGNC:853 and HGNC:855 and HGNC:856 and HGNC:857 and HGNC:861 and HGNC:863) or (HGNC:11647 and HGNC:13527 and HGNC:16832 and HGNC:18265 and HGNC:18266 and HGNC:18303 and HGNC:851 and HGNC:854 and HGNC:855 and HGNC:856 and HGNC:857 and HGNC:861 and HGNC:863) or (HGNC:11647 and HGNC:13527 and HGNC:16832 and HGNC:18266 and HGNC:18303 and HGNC:851 and HGNC:853 and HGNC:855 and HGNC:856 and HGNC:857 and HGNC:861 and HGNC:862 and HGNC:863) or (HGNC:11647 and HGNC:13527 and HGNC:16832 and HGNC:18266 and HGNC:18303 and HGNC:851 and HGNC:853 and HGNC:855 and HGNC:856 and HGNC:857 and HGNC:861 and HGNC:863 and HGNC:864) or (HGNC:11647 and HGNC:13527 and HGNC:16832 and HGNC:18266 and HGNC:18303 and HGNC:851 and HGNC:854 and HGNC:855 and HGNC:856 and HGNC:857 and HGNC:861 and HGNC:862 and HGNC:863) or (HGNC:11647 and HGNC:13527 and HGNC:16832 and HGNC:18266 and HGNC:18303 and HGNC:851 and HGNC:854 and HGNC:855 and HGNC:856 and HGNC:857 and HGNC:861 and HGNC:863 and HGNC:864) or (HGNC:13527 and HGNC:13724 and HGNC:16832 and HGNC:18125 and HGNC:18264 and HGNC:18265 and HGNC:18303 and HGNC:18481 and HGNC:851 and HGNC:853 and HGNC:855 and HGNC:861 and HGNC:863) or (HGNC:13527 and HGNC:13724 and HGNC:16832 and HGNC:18125 and HGNC:18264 and HGNC:18265 and HGNC:18303 and HGNC:18481 and HGNC:851 and HGNC:854 and HGNC:855 and HGNC:861 and HGNC:863) or (HGNC:13527 and HGNC:13724 and HGNC:16832 and HGNC:18125 and HGNC:18264 and HGNC:18265 and HGNC:18303 and HGNC:851 and HGNC:853 and HGNC:855 and HGNC:861 and HGNC:863 and HGNC:865) or (HGNC:13527 and HGNC:13724 and HGNC:16832 and HGNC:18125 and HGNC:18264 and HGNC:18265 and HGNC:18303 and HGNC:851 and HGNC:853 and HGNC:855 and HGNC:861 and HGNC:863 and HGNC:866) or (HGNC:13527 and HGNC:13724 and HGNC:16832 and HGNC:18125 and HGNC:18264 and HGNC:18265 and HGNC:18303 and HGNC:851 and HGNC:854 and HGNC:855 and HGNC:861 and HGNC:863 and HGNC:865) or (HGNC:13527 and HGNC:13724 and HGNC:16832 and HGNC:18125 and HGNC:18264 and HGNC:18265 and HGNC:18303 and HGNC:851 and HGNC:854 and HGNC:855 and HGNC:861 and HGNC:863 and HGNC:866) or (HGNC:13527 and HGNC:13724 and HGNC:16832 and HGNC:18125 and HGNC:18264 and HGNC:18303 and HGNC:18481 and HGNC:851 and HGNC:853 and HGNC:855 and HGNC:861 and HGNC:862 and HGNC:863) or (HGNC:13527 and HGNC:13724 and HGNC:16832 and HGNC:18125 and HGNC:18264 and HGNC:18303 and HGNC:18481 and HGNC:851 and HGNC:853 and HGNC:855 and HGNC:861 and HGNC:863 and HGNC:864) or (HGNC:13527 and HGNC:13724 and HGNC:16832 and HGNC:18125 and HGNC:18264 and HGNC:18303 and HGNC:18481 and HGNC:851 and HGNC:854 and HGNC:855 and HGNC:861 and HGNC:862 and HGNC:863) or (HGNC:13527 and HGNC:13724 and HGNC:16832 and HGNC:18125 and HGNC:18264 and HGNC:18303 and HGNC:18481 and HGNC:851 and HGNC:854 and HGNC:855 and HGNC:861 and HGNC:863 and HGNC:864) or (HGNC:13527 and HGNC:13724 and HGNC:16832 and HGNC:18125 and HGNC:18264 and HGNC:18303 and HGNC:851 and HGNC:853 and HGNC:855 and HGNC:861 and HGNC:862 and HGNC:863 and HGNC:865) or (HGNC:13527 and HGNC:13724 and HGNC:16832 and HGNC:18125 and HGNC:18264 and HGNC:18303 and HGNC:851 and HGNC:853 and HGNC:855 and HGNC:861 and HGNC:862 and HGNC:863 and HGNC:866) or (HGNC:13527 and HGNC:13724 and HGNC:16832 and HGNC:18125 and HGNC:18264 and HGNC:18303 and HGNC:851 and HGNC:853 and HGNC:855 and HGNC:861 and HGNC:863 and HGNC:864 and HGNC:865) or (HGNC:13527 and HGNC:13724 and HGNC:16832 and HGNC:18125 and HGNC:18264 and HGNC:18303 and HGNC:851 and HGNC:853 and HGNC:855 and HGNC:861 and HGNC:863 and HGNC:864 and HGNC:866) or (HGNC:13527 and HGNC:13724 and HGNC:16832 and HGNC:18125 and HGNC:18264 and HGNC:18303 and HGNC:851 and HGNC:854 and HGNC:855 and HGNC:861 and HGNC:862 and HGNC:863 and HGNC:865) or (HGNC:13527 and HGNC:13724 and HGNC:16832 and HGNC:18125 and HGNC:18264 and HGNC:18303 and HGNC:851 and HGNC:854 and HGNC:855 and HGNC:861 and HGNC:862 and HGNC:863 and HGNC:866) or (HGNC:13527 and HGNC:13724 and HGNC:16832 and HGNC:18125 and HGNC:18264 and HGNC:18303 and HGNC:851 and HGNC:854 and HGNC:855 and HGNC:861 and HGNC:863 and HGNC:864 and HGNC:865) or (HGNC:13527 and HGNC:13724 and HGNC:16832 and HGNC:18125 and HGNC:18264 and HGNC:18303 and HGNC:851 and HGNC:854 and HGNC:855 and HGNC:861 and HGNC:863 and HGNC:864 and HGNC:866) or (HGNC:13527 and HGNC:13724 and HGNC:16832 and HGNC:18125 and HGNC:18265 and HGNC:18303 and HGNC:18481 and HGNC:851 and HGNC:853 and HGNC:855 and HGNC:856 and HGNC:861 and HGNC:863) or (HGNC:13527 and HGNC:13724 and HGNC:16832 and HGNC:18125 and HGNC:18265 and HGNC:18303 and HGNC:18481 and HGNC:851 and HGNC:854 and HGNC:855 and HGNC:856 and HGNC:861 and HGNC:863) or (HGNC:13527 and HGNC:13724 and HGNC:16832 and HGNC:18125 and HGNC:18265 and HGNC:18303 and HGNC:851 and HGNC:853 and HGNC:855 and HGNC:856 and HGNC:861 and HGNC:863 and HGNC:865) or (HGNC:13527 and HGNC:13724 and HGNC:16832 and HGNC:18125 and HGNC:18265 and HGNC:18303 and HGNC:851 and HGNC:853 and HGNC:855 and HGNC:856 and HGNC:861 and HGNC:863 and HGNC:866) or (HGNC:13527 and HGNC:13724 and HGNC:16832 and HGNC:18125 and HGNC:18265 and HGNC:18303 and HGNC:851 and HGNC:854 and HGNC:855 and HGNC:856 and HGNC:861 and HGNC:863 and HGNC:865) or (HGNC:13527 and HGNC:13724 and HGNC:16832 and HGNC:18125 and HGNC:18265 and HGNC:18303 and HGNC:851 and HGNC:854 and HGNC:855 and HGNC:856 and HGNC:861 and HGNC:863 and HGNC:866) or (HGNC:13527 and HGNC:13724 and HGNC:16832 and HGNC:18125 and HGNC:18303 and HGNC:18481 and HGNC:851 and HGNC:853 and HGNC:855 and HGNC:856 and HGNC:861 and HGNC:862 and HGNC:863) or (HGNC:13527 and HGNC:13724 and HGNC:16832 and HGNC:18125 and HGNC:18303 and HGNC:18481 and HGNC:851 and HGNC:853 and HGNC:855 and HGNC:856 and HGNC:861 and HGNC:863 and HGNC:864) or (HGNC:13527 and HGNC:13724 and HGNC:16832 and HGNC:18125 and HGNC:18303 and HGNC:18481 and HGNC:851 and HGNC:854 and HGNC:855 and HGNC:856 and HGNC:861 and HGNC:862 and HGNC:863) or (HGNC:13527 and HGNC:13724 and HGNC:16832 and HGNC:18125 and HGNC:18303 and HGNC:18481 and HGNC:851 and HGNC:854 and HGNC:855 and HGNC:856 and HGNC:861 and HGNC:863 and HGNC:864) or (HGNC:13527 and HGNC:13724 and HGNC:16832 and HGNC:18125 and HGNC:18303 and HGNC:851 and HGNC:853 and HGNC:855 and HGNC:856 and HGNC:861 and HGNC:862 and HGNC:863 and HGNC:865) or (HGNC:13527 and HGNC:13724 and HGNC:16832 and HGNC:18125 and HGNC:18303 and HGNC:851 and HGNC:853 and HGNC:855 and HGNC:856 and HGNC:861 and HGNC:862 and HGNC:863 and HGNC:866) or (HGNC:13527 and HGNC:13724 and HGNC:16832 and HGNC:18125 and HGNC:18303 and HGNC:851 and HGNC:853 and HGNC:855 and HGNC:856 and HGNC:861 and HGNC:863 and HGNC:864 and HGNC:865) or (HGNC:13527 and HGNC:13724 and HGNC:16832 and HGNC:18125 and HGNC:18303 and HGNC:851 and HGNC:853 and HGNC:855 and HGNC:856 and HGNC:861 and HGNC:863 and HGNC:864 and HGNC:866) or (HGNC:13527 and HGNC:13724 and HGNC:16832 and HGNC:18125 and HGNC:18303 and HGNC:851 and HGNC:854 and HGNC:855 and HGNC:856 and HGNC:861 and HGNC:862 and HGNC:863 and HGNC:865) or (HGNC:13527 and HGNC:13724 and HGNC:16832 and HGNC:18125 and HGNC:18303 and HGNC:851 and HGNC:854 and HGNC:855 and HGNC:856 and HGNC:861 and HGNC:862 and HGNC:863 and HGNC:866) or (HGNC:13527 and HGNC:13724 and HGNC:16832 and HGNC:18125 and HGNC:18303 and HGNC:851 and HGNC:854 and HGNC:855 and HGNC:856 and HGNC:861 and HGNC:863 and HGNC:864 and HGNC:865) or (HGNC:13527 and HGNC:13724 and HGNC:16832 and HGNC:18125 and HGNC:18303 and HGNC:851 and HGNC:854 and HGNC:855 and HGNC:856 and HGNC:861 and HGNC:863 and HGNC:864 and HGNC:866) or (HGNC:13527 and HGNC:13724 and HGNC:16832 and HGNC:18264 and HGNC:18265 and HGNC:18303 and HGNC:18481 and HGNC:851 and HGNC:853 and HGNC:855 and HGNC:857 and HGNC:861 and HGNC:863) or (HGNC:13527 and HGNC:13724 and HGNC:16832 and HGNC:18264 and HGNC:18265 and HGNC:18303 and HGNC:18481 and HGNC:851 and HGNC:854 and HGNC:855 and HGNC:857 and HGNC:861 and HGNC:863) or (HGNC:13527 and HGNC:13724 and HGNC:16832 and HGNC:18264 and HGNC:18265 and HGNC:18303 and HGNC:851 and HGNC:853 and HGNC:855 and HGNC:857 and HGNC:861 and HGNC:863 and HGNC:865) or (HGNC:13527 and HGNC:13724 and HGNC:16832 and HGNC:18264 and HGNC:18265 and HGNC:18303 and HGNC:851 and HGNC:853 and HGNC:855 and HGNC:857 and HGNC:861 and HGNC:863 and HGNC:866) or (HGNC:13527 and HGNC:13724 and HGNC:16832 and HGNC:18264 and HGNC:18265 and HGNC:18303 and HGNC:851 and HGNC:854 and HGNC:855 and HGNC:857 and HGNC:861 and HGNC:863 and HGNC:865) or (HGNC:13527 and HGNC:13724 and HGNC:16832 and HGNC:18264 and HGNC:18265 and HGNC:18303 and HGNC:851 and HGNC:854 and HGNC:855 and HGNC:857 and HGNC:861 and HGNC:863 and HGNC:866) or (HGNC:13527 and HGNC:13724 and HGNC:16832 and HGNC:18264 and HGNC:18303 and HGNC:18481 and HGNC:851 and HGNC:853 and HGNC:855 and HGNC:857 and HGNC:861 and HGNC:862 and HGNC:863) or (HGNC:13527 and HGNC:13724 and HGNC:16832 and HGNC:18264 and HGNC:18303 and HGNC:18481 and HGNC:851 and HGNC:853 and HGNC:855 and HGNC:857 and HGNC:861 and HGNC:863 and HGNC:864) or (HGNC:13527 and HGNC:13724 and HGNC:16832 and HGNC:18264 and HGNC:18303 and HGNC:18481 and HGNC:851 and HGNC:854 and HGNC:855 and HGNC:857 and HGNC:861 and HGNC:862 and HGNC:863) or (HGNC:13527 and HGNC:13724 and HGNC:16832 and HGNC:18264 and HGNC:18303 and HGNC:18481 and HGNC:851 and HGNC:854 and HGNC:855 and HGNC:857 and HGNC:861 and HGNC:863 and HGNC:864) or (HGNC:13527 and HGNC:13724 and HGNC:16832 and HGNC:18264 and HGNC:18303 and HGNC:851 and HGNC:853 and HGNC:855 and HGNC:857 and HGNC:861 and HGNC:862 and HGNC:863 and HGNC:865) or (HGNC:13527 and HGNC:13724 and HGNC:16832 and HGNC:18264 and HGNC:18303 and HGNC:851 and HGNC:853 and HGNC:855 and HGNC:857 and HGNC:861 and HGNC:862 and HGNC:863 and HGNC:866) or (HGNC:13527 and HGNC:13724 and HGNC:16832 and HGNC:18264 and HGNC:18303 and HGNC:851 and HGNC:853 and HGNC:855 and HGNC:857 and HGNC:861 and HGNC:863 and HGNC:864 and HGNC:865) or (HGNC:13527 and HGNC:13724 and HGNC:16832 and HGNC:18264 and HGNC:18303 and HGNC:851 and HGNC:853 and HGNC:855 and HGNC:857 and HGNC:861 and HGNC:863 and HGNC:864 and HGNC:866) or (HGNC:13527 and HGNC:13724 and HGNC:16832 and HGNC:18264 and HGNC:18303 and HGNC:851 and HGNC:854 and HGNC:855 and HGNC:857 and HGNC:861 and HGNC:862 and HGNC:863 and HGNC:865) or (HGNC:13527 and HGNC:13724 and HGNC:16832 and HGNC:18264 and HGNC:18303 and HGNC:851 and HGNC:854 and HGNC:855 and HGNC:857 and HGNC:861 and HGNC:862 and HGNC:863 and HGNC:866) or (HGNC:13527 and HGNC:13724 and HGNC:16832 and HGNC:18264 and HGNC:18303 and HGNC:851 and HGNC:854 and HGNC:855 and HGNC:857 and HGNC:861 and HGNC:863 and HGNC:864 and HGNC:865) or (HGNC:13527 and HGNC:13724 and HGNC:16832 and HGNC:18264 and HGNC:18303 and HGNC:851 and HGNC:854 and HGNC:855 and HGNC:857 and HGNC:861 and HGNC:863 and HGNC:864 and HGNC:866) or (HGNC:13527 and HGNC:13724 and HGNC:16832 and HGNC:18265 and HGNC:18303 and HGNC:18481 and HGNC:851 and HGNC:853 and HGNC:855 and HGNC:856 and HGNC:857 and HGNC:861 and HGNC:863) or (HGNC:13527 and HGNC:13724 and HGNC:16832 and HGNC:18265 and HGNC:18303 and HGNC:18481 and HGNC:851 and HGNC:854 and HGNC:855 and HGNC:856 and HGNC:857 and HGNC:861 and HGNC:863) or (HGNC:13527 and HGNC:13724 and HGNC:16832 and HGNC:18265 and HGNC:18303 and HGNC:851 and HGNC:853 and HGNC:855 and HGNC:856 and HGNC:857 and HGNC:861 and HGNC:863 and HGNC:865) or (HGNC:13527 and HGNC:13724 and HGNC:16832 and HGNC:18265 and HGNC:18303 and HGNC:851 and HGNC:853 and HGNC:855 and HGNC:856 and HGNC:857 and HGNC:861 and HGNC:863 and HGNC:866) or (HGNC:13527 and HGNC:13724 and HGNC:16832 and HGNC:18265 and HGNC:18303 and HGNC:851 and HGNC:854 and HGNC:855 and HGNC:856 and HGNC:857 and HGNC:861 and HGNC:863 and HGNC:865) or (HGNC:13527 and HGNC:13724 and HGNC:16832 and HGNC:18265 and HGNC:18303 and HGNC:851 and HGNC:854 and HGNC:855 and HGNC:856 and HGNC:857 and HGNC:861 and HGNC:863 and HGNC:866) or (HGNC:13527 and HGNC:13724 and HGNC:16832 and HGNC:18303 and HGNC:18481 and HGNC:851 and HGNC:853 and HGNC:855 and HGNC:856 and HGNC:857 and HGNC:861 and HGNC:862 and HGNC:863) or (HGNC:13527 and HGNC:13724 and HGNC:16832 and HGNC:18303 and HGNC:18481 and HGNC:851 and HGNC:853 and HGNC:855 and HGNC:856 and HGNC:857 and HGNC:861 and HGNC:863 and HGNC:864) or (HGNC:13527 and HGNC:13724 and HGNC:16832 and HGNC:18303 and HGNC:18481 and HGNC:851 and HGNC:854 and HGNC:855 and HGNC:856 and HGNC:857 and HGNC:861 and HGNC:862 and HGNC:863) or (HGNC:13527 and HGNC:13724 and HGNC:16832 and HGNC:18303 and HGNC:18481 and HGNC:851 and HGNC:854 and HGNC:855 and HGNC:856 and HGNC:857 and HGNC:861 and HGNC:863 and HGNC:864) or (HGNC:13527 and HGNC:13724 and HGNC:16832 and HGNC:18303 and HGNC:851 and HGNC:853 and HGNC:855 and HGNC:856 and HGNC:857 and HGNC:861 and HGNC:862 and HGNC:863 and HGNC:865) or (HGNC:13527 and HGNC:13724 and HGNC:16832 and HGNC:18303 and HGNC:851 and HGNC:853 and HGNC:855 and HGNC:856 and HGNC:857 and HGNC:861 and HGNC:862 and HGNC:863 and HGNC:866) or (HGNC:13527 and HGNC:13724 and HGNC:16832 and HGNC:18303 and HGNC:851 and HGNC:853 and HGNC:855 and HGNC:856 and HGNC:857 and HGNC:861 and HGNC:863 and HGNC:864 and HGNC:865) or (HGNC:13527 and HGNC:13724 and HGNC:16832 and HGNC:18303 and HGNC:851 and HGNC:853 and HGNC:855 and HGNC:856 and HGNC:857 and HGNC:861 and HGNC:863 and HGNC:864 and HGNC:866) or (HGNC:13527 and HGNC:13724 and HGNC:16832 and HGNC:18303 and HGNC:851 and HGNC:854 and HGNC:855 and HGNC:856 and HGNC:857 and HGNC:861 and HGNC:862 and HGNC:863 and HGNC:865) or (HGNC:13527 and HGNC:13724 and HGNC:16832 and HGNC:18303 and HGNC:851 and HGNC:854 and HGNC:855 and HGNC:856 and HGNC:857 and HGNC:861 and HGNC:862 and HGNC:863 and HGNC:866) or (HGNC:13527 and HGNC:13724 and HGNC:16832 and HGNC:18303 and HGNC:851 and HGNC:854 and HGNC:855 and HGNC:856 and HGNC:857 and HGNC:861 and HGNC:863 and HGNC:864 and HGNC:865) or (HGNC:13527 and HGNC:13724 and HGNC:16832 and HGNC:18303 and HGNC:851 and HGNC:854 and HGNC:855 and HGNC:856 and HGNC:857 and HGNC:861 and HGNC:863 and HGNC:864 and HGNC:866) or (HGNC:13527 and HGNC:16832 and HGNC:18125 and HGNC:18264 and HGNC:18265 and HGNC:18266 and HGNC:18303 and HGNC:18481 and HGNC:851 and HGNC:853 and HGNC:855 and HGNC:861 and HGNC:863) or (HGNC:13527 and HGNC:16832 and HGNC:18125 and HGNC:18264 and HGNC:18265 and HGNC:18266 and HGNC:18303 and HGNC:18481 and HGNC:851 and HGNC:854 and HGNC:855 and HGNC:861 and HGNC:863) or (HGNC:13527 and HGNC:16832 and HGNC:18125 and HGNC:18264 and HGNC:18265 and HGNC:18266 and HGNC:18303 and HGNC:851 and HGNC:853 and HGNC:855 and HGNC:861 and HGNC:863 and HGNC:865) or (HGNC:13527 and HGNC:16832 and HGNC:18125 and HGNC:18264 and HGNC:18265 and HGNC:18266 and HGNC:18303 and HGNC:851 and HGNC:853 and HGNC:855 and HGNC:861 and HGNC:863 and HGNC:866) or (HGNC:13527 and HGNC:16832 and HGNC:18125 and HGNC:18264 and HGNC:18265 and HGNC:18266 and HGNC:18303 and HGNC:851 and HGNC:854 and HGNC:855 and HGNC:861 and HGNC:863 and HGNC:865) or (HGNC:13527 and HGNC:16832 and HGNC:18125 and HGNC:18264 and HGNC:18265 and HGNC:18266 and HGNC:18303 and HGNC:851 and HGNC:854 and HGNC:855 and HGNC:861 and HGNC:863 and HGNC:866) or (HGNC:13527 and HGNC:16832 and HGNC:18125 and HGNC:18264 and HGNC:18266 and HGNC:18303 and HGNC:18481 and HGNC:851 and HGNC:853 and HGNC:855 and HGNC:861 and HGNC:862 and HGNC:863) or (HGNC:13527 and HGNC:16832 and HGNC:18125 and HGNC:18264 and HGNC:18266 and HGNC:18303 and HGNC:18481 and HGNC:851 and HGNC:853 and HGNC:855 and HGNC:861 and HGNC:863 and HGNC:864) or (HGNC:13527 and HGNC:16832 and HGNC:18125 and HGNC:18264 and HGNC:18266 and HGNC:18303 and HGNC:18481 and HGNC:851 and HGNC:854 and HGNC:855 and HGNC:861 and HGNC:862 and HGNC:863) or (HGNC:13527 and HGNC:16832 and HGNC:18125 and HGNC:18264 and HGNC:18266 and HGNC:18303 and HGNC:18481 and HGNC:851 and HGNC:854 and HGNC:855 and HGNC:861 and HGNC:863 and HGNC:864) or (HGNC:13527 and HGNC:16832 and HGNC:18125 and HGNC:18264 and HGNC:18266 and HGNC:18303 and HGNC:851 and HGNC:853 and HGNC:855 and HGNC:861 and HGNC:862 and HGNC:863 and HGNC:865) or (HGNC:13527 and HGNC:16832 and HGNC:18125 and HGNC:18264 and HGNC:18266 and HGNC:18303 and HGNC:851 and HGNC:853 and HGNC:855 and HGNC:861 and HGNC:862 and HGNC:863 and HGNC:866) or (HGNC:13527 and HGNC:16832 and HGNC:18125 and HGNC:18264 and HGNC:18266 and HGNC:18303 and HGNC:851 and HGNC:853 and HGNC:855 and HGNC:861 and HGNC:863 and HGNC:864 and HGNC:865) or (HGNC:13527 and HGNC:16832 and HGNC:18125 and HGNC:18264 and HGNC:18266 and HGNC:18303 and HGNC:851 and HGNC:853 and HGNC:855 and HGNC:861 and HGNC:863 and HGNC:864 and HGNC:866) or (HGNC:13527 and HGNC:16832 and HGNC:18125 and HGNC:18264 and HGNC:18266 and HGNC:18303 and HGNC:851 and HGNC:854 and HGNC:855 and HGNC:861 and HGNC:862 and HGNC:863 and HGNC:865) or (HGNC:13527 and HGNC:16832 and HGNC:18125 and HGNC:18264 and HGNC:18266 and HGNC:18303 and HGNC:851 and HGNC:854 and HGNC:855 and HGNC:861 and HGNC:862 and HGNC:863 and HGNC:866) or (HGNC:13527 and HGNC:16832 and HGNC:18125 and HGNC:18264 and HGNC:18266 and HGNC:18303 and HGNC:851 and HGNC:854 and HGNC:855 and HGNC:861 and HGNC:863 and HGNC:864 and HGNC:865) or (HGNC:13527 and HGNC:16832 and HGNC:18125 and HGNC:18264 and HGNC:18266 and HGNC:18303 and HGNC:851 and HGNC:854 and HGNC:855 and HGNC:861 and HGNC:863 and HGNC:864 and HGNC:866) or (HGNC:13527 and HGNC:16832 and HGNC:18125 and HGNC:18265 and HGNC:18266 and HGNC:18303 and HGNC:18481 and HGNC:851 and HGNC:853 and HGNC:855 and HGNC:856 and HGNC:861 and HGNC:863) or (HGNC:13527 and HGNC:16832 and HGNC:18125 and HGNC:18265 and HGNC:18266 and HGNC:18303 and HGNC:18481 and HGNC:851 and HGNC:854 and HGNC:855 and HGNC:856 and HGNC:861 and HGNC:863) or (HGNC:13527 and HGNC:16832 and HGNC:18125 and HGNC:18265 and HGNC:18266 and HGNC:18303 and HGNC:851 and HGNC:853 and HGNC:855 and HGNC:856 and HGNC:861 and HGNC:863 and HGNC:865) or (HGNC:13527 and HGNC:16832 and HGNC:18125 and HGNC:18265 and HGNC:18266 and HGNC:18303 and HGNC:851 and HGNC:853 and HGNC:855 and HGNC:856 and HGNC:861 and HGNC:863 and HGNC:866) or (HGNC:13527 and HGNC:16832 and HGNC:18125 and HGNC:18265 and HGNC:18266 and HGNC:18303 and HGNC:851 and HGNC:854 and HGNC:855 and HGNC:856 and HGNC:861 and HGNC:863 and HGNC:865) or (HGNC:13527 and HGNC:16832 and HGNC:18125 and HGNC:18265 and HGNC:18266 and HGNC:18303 and HGNC:851 and HGNC:854 and HGNC:855 and HGNC:856 and HGNC:861 and HGNC:863 and HGNC:866) or (HGNC:13527 and HGNC:16832 and HGNC:18125 and HGNC:18266 and HGNC:18303 and HGNC:18481 and HGNC:851 and HGNC:853 and HGNC:855 and HGNC:856 and HGNC:861 and HGNC:862 and HGNC:863) or (HGNC:13527 and HGNC:16832 and HGNC:18125 and HGNC:18266 and HGNC:18303 and HGNC:18481 and HGNC:851 and HGNC:853 and HGNC:855 and HGNC:856 and HGNC:861 and HGNC:863 and HGNC:864) or (HGNC:13527 and HGNC:16832 and HGNC:18125 and HGNC:18266 and HGNC:18303 and HGNC:18481 and HGNC:851 and HGNC:854 and HGNC:855 and HGNC:856 and HGNC:861 and HGNC:862 and HGNC:863) or (HGNC:13527 and HGNC:16832 and HGNC:18125 and HGNC:18266 and HGNC:18303 and HGNC:18481 and HGNC:851 and HGNC:854 and HGNC:855 and HGNC:856 and HGNC:861 and HGNC:863 and HGNC:864) or (HGNC:13527 and HGNC:16832 and HGNC:18125 and HGNC:18266 and HGNC:18303 and HGNC:851 and HGNC:853 and HGNC:855 and HGNC:856 and HGNC:861 and HGNC:862 and HGNC:863 and HGNC:865) or (HGNC:13527 and HGNC:16832 and HGNC:18125 and HGNC:18266 and HGNC:18303 and HGNC:851 and HGNC:853 and HGNC:855 and HGNC:856 and HGNC:861 and HGNC:862 and HGNC:863 and HGNC:866) or (HGNC:13527 and HGNC:16832 and HGNC:18125 and HGNC:18266 and HGNC:18303 and HGNC:851 and HGNC:853 and HGNC:855 and HGNC:856 and HGNC:861 and HGNC:863 and HGNC:864 and HGNC:865) or (HGNC:13527 and HGNC:16832 and HGNC:18125 and HGNC:18266 and HGNC:18303 and HGNC:851 and HGNC:853 and HGNC:855 and HGNC:856 and HGNC:861 and HGNC:863 and HGNC:864 and HGNC:866) or (HGNC:13527 and HGNC:16832 and HGNC:18125 and HGNC:18266 and HGNC:18303 and HGNC:851 and HGNC:854 and HGNC:855 and HGNC:856 and HGNC:861 and HGNC:862 and HGNC:863 and HGNC:865) or (HGNC:13527 and HGNC:16832 and HGNC:18125 and HGNC:18266 and HGNC:18303 and HGNC:851 and HGNC:854 and HGNC:855 and HGNC:856 and HGNC:861 and HGNC:862 and HGNC:863 and HGNC:866) or (HGNC:13527 and HGNC:16832 and HGNC:18125 and HGNC:18266 and HGNC:18303 and HGNC:851 and HGNC:854 and HGNC:855 and HGNC:856 and HGNC:861 and HGNC:863 and HGNC:864 and HGNC:865) or (HGNC:13527 and HGNC:16832 and HGNC:18125 and HGNC:18266 and HGNC:18303 and HGNC:851 and HGNC:854 and HGNC:855 and HGNC:856 and HGNC:861 and HGNC:863 and HGNC:864 and HGNC:866) or (HGNC:13527 and HGNC:16832 and HGNC:18264 and HGNC:18265 and HGNC:18266 and HGNC:18303 and HGNC:18481 and HGNC:851 and HGNC:853 and HGNC:855 and HGNC:857 and HGNC:861 and HGNC:863) or (HGNC:13527 and HGNC:16832 and HGNC:18264 and HGNC:18265 and HGNC:18266 and HGNC:18303 and HGNC:18481 and HGNC:851 and HGNC:854 and HGNC:855 and HGNC:857 and HGNC:861 and HGNC:863) or (HGNC:13527 and HGNC:16832 and HGNC:18264 and HGNC:18265 and HGNC:18266 and HGNC:18303 and HGNC:851 and HGNC:853 and HGNC:855 and HGNC:857 and HGNC:861 and HGNC:863 and HGNC:865) or (HGNC:13527 and HGNC:16832 and HGNC:18264 and HGNC:18265 and HGNC:18266 and HGNC:18303 and HGNC:851 and HGNC:853 and HGNC:855 and HGNC:857 and HGNC:861 and HGNC:863 and HGNC:866) or (HGNC:13527 and HGNC:16832 and HGNC:18264 and HGNC:18265 and HGNC:18266 and HGNC:18303 and HGNC:851 and HGNC:854 and HGNC:855 and HGNC:857 and HGNC:861 and HGNC:863 and HGNC:865) or (HGNC:13527 and HGNC:16832 and HGNC:18264 and HGNC:18265 and HGNC:18266 and HGNC:18303 and HGNC:851 and HGNC:854 and HGNC:855 and HGNC:857 and HGNC:861 and HGNC:863 and HGNC:866) or (HGNC:13527 and HGNC:16832 and HGNC:18264 and HGNC:18266 and HGNC:18303 and HGNC:18481 and HGNC:851 and HGNC:853 and HGNC:855 and HGNC:857 and HGNC:861 and HGNC:862 and HGNC:863) or (HGNC:13527 and HGNC:16832 and HGNC:18264 and HGNC:18266 and HGNC:18303 and HGNC:18481 and HGNC:851 and HGNC:853 and HGNC:855 and HGNC:857 and HGNC:861 and

Subsystem: Transport, Lysosomal